Sulfur metabolism in Salmonella enterica subsp enterica serovar Paratyphi A str ATCC 9150
Subsystem of AGORA2 Salmonella enterica subsp enterica serovar Paratyphi A str ATCC 9150, a genome-scale metabolic model of Salmonella enterica subsp enterica serovar Paratyphi A str ATCC 9150, version 2.01. It holds 12 reactions and 20 genes.

1. S-Alkyl-L-cysteine S-oxide alkyl-sulfenate-lyase (ACOASL)
   S-Alkyl-L-cysteine S-oxide ⇌ 2-aminoacrylic acid + Alkyl sulfenate  (cytosol)
   Genes: SEEPA511_RS03455 or WP_000130271.1

2. Adenosine phosphosulfate reductase (Menaquinol) (APSRmq), EC 1.8.4.8
   Menaquinol 8 + Phosphoadenosine phosphosulfate → 2 H+ + Menaquinone 8 + adenosine 3,5-bismonophosphate(4-) + Sulfite  (cytosol)
   Genes: 295319.3.479_12.peg

3. 3-Phosphoadenylylsulfate:triglucosyl-1-O-alkyl-2-O-acylglycerol 6-sulfotransferase (TGAAGST)
   alpha-D-Glucosyl-1,6-alpha-D-glucosyl-1,6-alpha-D-glucosyl-1,3-1-O- alkyl-2-O-acylglycerol + Phosphoadenosine phosphosulfate ⇌ 6-Sulfo-alpha-D-glucosyl-1,6-alpha-D-glucosyl-1,6-alpha-D-glucosyl- 1,3-1-O-alkyl-2-O-acylglycerol + H+ + adenosine 3,5-bismonophosphate(4-)  (cytosol)
   Genes: WP_000899648.1 or WP_000460262.1

4. sulfite reductase (NADPH2) (SULRi), EC 1.8.1.2
   5 H+ + 3 NADPH + Sulfite → 3 H2O + Hydrogen sulfide + 3 NADP+  (cytosol)
   Genes: 295319.3.508_14.peg or 295319.3.509_15.peg

5. Thiosulfate Sulfurtransferase (THSFST), EC 2.8.1.1
   hydrogen cyanide + thiosulfate(2-) ⇌ H+ + Sulfite + thiocyanate  (cytosol)
   Genes: SEEPA511_RS01590

6. thiol-containing-reductant:hydroperoxide oxidoreductase (H2O2OR)
   2 Aryl thiol + Hydroperoxide ⇌ H2O + alcohol + Oxidized thiol-containing reductant (R-S-S-R)  (cytosol)
   Genes: WP_001068685.1 or WP_000152297.1

7. 2-mercaptoethanesulfonate,acetoacetate:NADP+ oxidoreductase (MESAAOR)
   Acetoacetate + Coenzyme M + NADP+ ⇌ CO2 + NADPH + 2-(2-Oxopropylthio)ethanesulfonate  (cytosol)
   Genes: WP_000537407.1

8. S-Methyl-3-phospho-1-thio-D-glycerate phosphohydrolase (MPTGPH)
   H2O + S-Methyl-3-phospho-1-thio-D-glycerate ⇌ H+ + S-Methyl-1-thio-D-glycerate + phosphate  (cytosol)
   Genes: SEEPA511_RS01780 or WP_001038039.1

9. Sulfoacetaldehyde acetyltransferase (SACALDACT), EC 2.3.3.15
   phosphate + Sulfoacetaldehyde → Acetyl phosphate + H+ + Sulfite  (cytosol)
   Genes: WP_000132753.1 or SEEPA511_RS06610

10. Sulfate adenyltransferase (SADT2), EC 2.7.7.4
   ATP + GTP + H2O + sulfate → 5-adenylyl sulfate(2-) + GDP + phosphate + Diphosphate  (cytosol)
   Genes: SEEPA511_RS04740 and (WP_000372402.1 or SEEPA511_RS04735)

11. AMP,sulfite:thioredoxin-disulfide oxidoreductase(adenosine-5-phosphosulfate-forming) (PAAMOR), EC 1.8.4.10
   H2O + Phosphoadenosine phosphosulfate + Reduced thioredoxin → AMP + 2 H+ + phosphate + Sulfite + Oxidized thioredoxin  (cytosol)
   Genes: SEEPA511_RS04680 and unknown gene

12. Thioredoxin reductase (EC 1.8.1.9) (TRDRr)
   H+ + NADPH + Oxidized thioredoxin ⇌ NADP+ + Reduced thioredoxin  (cytosol)
   Genes: SEEPA511_RS09320